1359159.3 (emmamglass/Bacterial_Pathogens_GENRE_Database): Phenylpropanoid biosynthesis
Organism: Anaplasma phagocytophilum str. HGE2
3 reactions and 2 genes.
The model file names no subsystems; reactions are grouped by the subsystem or pathway that their identifiers have in BiGG, VMH, KEGG or MetaCyc, so a group may be only a fragment of its pathway.
Gene identifiers with a prefix, such as aph:APH_0749, appear to be sequence matches in KEGG and can belong to other species.

1. phenylacrylic acid decarboxylase, EC 4.1.1.-
   4-Coumarate + H+ → 4-Vinylphenol + CO2  (cytosol)
   Genes: aph:APH_0749

2. rxn02415, EC 4.1.1.-
   Caffeate + H+ → 3,4-Dihydroxystyrene + CO2  (cytosol)
   Genes: aph:APH_0749

3. S-Adenosyl-L-Methionine:Caffeoyl-Coa 3-O-Methyltransferase, EC 2.1.1.104
   5-Hydroxyferuloyl-CoA + S-Adenosyl-L-methionine ⇌ Sinapoyl-CoA + S-Adenosyl-homocysteine + H+  (cytosol)
   Genes: sbf:JCM31447_01380